AGORA2 Clostridium botulinum H04402 065: Aminosugar metabolism
Organism: Clostridium botulinum H04402 065
15 reactions and 27 genes.

1. N-Acetylglucosamine-6-Phosphate Deacetylase, EC 3.5.1.25
   N-acetyl-D-glucosamine 6-phosphate(2-) + H2O → Acetate + D-Glucosamine 6-phosphate  (cytosol)
   Genes: H04402_RS14180 or WP_014521552.1

2. Glucosamine-6-Phosphate Deaminase, EC 3.5.99.6
   D-Glucosamine 6-phosphate + H2O → D-Fructose 6-phosphate + Ammonium  (cytosol)
   Genes: WP_014521551.1 or H04402_RS14175

3. Glutamine-Fructose-6-Phosphate Transaminase, EC 2.6.1.16
   D-Fructose 6-phosphate + L-glutamine → D-Glucosamine 6-phosphate + L-glutamate  (cytosol)
   Genes: 941968.4.3497.peg

4. UDPglucosamine 4-epimerase
   UDP-glucosamine ⇌ UDP-galactosamine  (cytosol)
   Genes: WP_014520982.1 or WP_014521450.1 or H04402_RS13495 or H04402_RS13905

5. Hexokinase (D-Glucosamine:ATP), EC 2.7.1.1, 2.7.1.8
   ATP + D-Glucosamine → ADP + D-Glucosamine 6-phosphate + H+  (cytosol)
   Genes: H04402_RS06135 or H04402_RS08670

6. UDP-N-Acetylglucosamine Diphosphorylase, EC 2.7.7.23
   N-Acetyl-D-glucosamine 1-phosphate + H+ + UTP → Diphosphate + UDP-N-acetyl-alpha-D-glucosamine(2-)  (cytosol)
   Genes: 941968.4.3634_5_4.peg

7. UDP-N-acetylglucosamine 2-epimerase, EC 5.1.3.14
   UDP-N-acetyl-alpha-D-glucosamine(2-) ⇌ UDP-N-acetyl-D-mannosamine  (cytosol)
   Genes: WP_014521738.1 or WP_014519499.1 or H04402_RS00870

8. beta-1,4-N-acetylmannosaminyltransferase, EC 2.4.1.187
   UDP-N-acetyl-D-mannosamine + Undecaprenyl diphospho N-acetyl-glucosamine ⇌ N-Acetyl-beta-D-mannosaminyl-1,4-N-acetyl-D- glucosaminyldiphosphoundecaprenol + H+ + UDP  (cytosol)
   Genes: H04402_RS15365

9. UDP-N-acetyl-D-glucosamine 2-epimerase (Hydrolysis), EC 3.2.1.183, 5.1.3.14, 5.1.3.7
   H2O + UDP-N-acetyl-alpha-D-glucosamine(2-) ⇌ N-acetyl-D-mannosamine + H+ + UDP  (cytosol)
   Genes: WP_014519499.1 or WP_014521738.1 or H04402_RS00870

10. N-acetylneuraminate synthase, EC 2.5.1.56, 4.1.3.19
   N-acetyl-D-mannosamine + H2O + Phosphoenolpyruvate → N-acetylneuraminate + phosphate  (cytosol)
   Genes: H04402_RS13500 or H04402_RS13630

11. CMP Sialic Acid Synthase, EC 2.7.7.43
   N-acetylneuraminate + CTP → CMP-N-acetyl-beta-neuraminate(2-) + Diphosphate  (cytosol)
   Genes: H04402_RS13505 or H04402_RS13580

12. N-Acetyl-D-Mannosamine Kinase, EC 2.7.1.60
   N-acetyl-D-mannosamine + ATP → N-acetyl-D-mannosamine 6-phosphate(2-) + ADP + H+  (cytosol)
   Genes: WP_003358959.1

13. UDP-N-Acetylglucosamine 4-Epimerase, EC 5.1.3.7
   UDP-N-acetyl-alpha-D-glucosamine(2-) ⇌ UDP-N-acetyl-D-galactosamine(2-)  (cytosol)
   Genes: H04402_RS13495 or H04402_RS13905 or WP_014520982.1 or WP_014521450.1

14. UDP-N-acetylglucosamine 1-carboxyvinyltransferase (EC 2.5.1.7)
   Phosphoenolpyruvate + UDP-N-acetyl-alpha-D-glucosamine(2-) ⇌ phosphate + UDP-N-acetyl-3-O-(1-carboxyvinyl)-D-glucosamine  (cytosol)
   Genes: WP_014522017.1 or H04402_RS00925 or WP_014519501.1 or H04402_RS18080

15. UDPgalactopyranose mutase, EC 5.4.99.9
   UDP-D-galactose(2-) → UDP-D-galacto-1,4-furanose  (cytosol)
   Genes: WP_014521455.1 or H04402_RS13525

Genes: H04402_RS13500, H04402_RS13630, H04402_RS14180, WP_014521552.1, WP_003358959.1, H04402_RS13505, H04402_RS13580, WP_014520982.1, WP_014521450.1, H04402_RS13495, H04402_RS13905, WP_014521551.1, H04402_RS14175, 941968.4.3497.peg, H04402_RS06135, H04402_RS08670, H04402_RS15365, WP_014521738.1, WP_014519499.1, H04402_RS00870, WP_014522017.1, H04402_RS00925, WP_014519501.1, H04402_RS18080, 941968.4.3634_5_4.peg, WP_014521455.1, H04402_RS13525